# Cardiolipin Biosynthesis CL(18:2(9Z,12Z)/16:0/20:5(5Z,8Z,11Z,14Z,17Z)/18:1(9Z)) (SMP0216967)

Organism: Homo sapiens
Category: Metabolic

## Description
Cardiolipin (CL) is an important component of the inner mitochondrial membrane where it constitutes about 20% of the total lipid composition. It is essential for the optimal function of numerous enzymes that are involved in mitochondrial energy metabolism (Wikipedia). Cardiolipin biosynthesis occurs mainly in the mitochondria, but there also exists an alternative synthesis route for CDP-diacylglycerol that takes place in the endoplasmic reticulum. This second route may supplement this pathway. All membrane-localized enzymes are coloured dark green in the image. First, dihydroxyacetone phosphate (or glycerone phosphate) from glycolysis is used by the cytosolic enzyme glycerol-3-phosphate dehydrogenase [NAD(+)] to synthesize sn-glycerol 3-phosphate. Second, the mitochondrial outer membrane enzyme glycerol-3-phosphate acyltransferase esterifies an acyl-group to the sn-1 position of sn-glycerol 3-phosphate to form 1-acyl-sn-glycerol 3-phosphate (lysophosphatidic acid or LPA). Third, the enzyme 1-acyl-sn-glycerol-3-phosphate acyltransferase converts LPA into phosphatidic acid (PA or 1,2-diacyl-sn-glycerol 3-phosphate) by esterifying an acyl-group to the sn-2 position of the glycerol backbone. PA is then transferred to the inner mitochondrial membrane to continue cardiolipin synthesis. Fourth, magnesium-dependent phosphatidate cytidylyltransferase catalyzes the conversion of PA into CDP-diacylglycerol. Fifth, CDP-diacylglycerol--glycerol-3-phosphate 3-phosphatidyltransferase synthesizes phosphatidylglycerophosphate (PGP). Sixth, phosphatidylglycerophosphatase and protein-tyrosine phosphatase dephosphorylates PGP to form phosphatidylglycerol (PG). Last, cardiolipin synthase catalyzes the synthesis of cardiolipin by transferring a phosphatidyl group from a second CDP-diacylglycerol to PG. It requires a divalent metal cation cofactor.

## References
PMID 16678169, PMID 21173190, PMID 22409430, PMID 16460752, PMID 24549054, PMID 7772607, PMID 14702039, PMID 17974005